One subsystem of halo_keggmodel_30 (Halo-GEM), a genome-scale metabolic model of an organism that the file does not name: 15 reactions and 14 genes.

- 2 Acetyl-CoA ⇌ CoA + Acetoacetyl-CoA in the system. Acetyl-CoA:acetyl-CoA C-acetyltransferase (EC 2.3.1.9), encoded by g2299 or g3280 or g3298 or g2206. Included by getKEGGModelFromOrganism (using HMMs)
- CTP + 2-C-Methyl-D-erythritol 4-phosphate ⇌ Diphosphate + 4-(Cytidine 5'-diphospho)-2-C-methyl-D-erythritol in the system. CTP: 2-C-Methyl-D-erythritol 4-phosphate cytidylyltransferase (EC 2.7.7.60), encoded by g1003 or g1002. Included by getKEGGModelFromOrganism (using HMMs)
- ATP + 4-(Cytidine 5'-diphospho)-2-C-methyl-D-erythritol ⇌ ADP + 2-Phospho-4-(cytidine 5'-diphospho)-2-C-methyl-D-erythritol in the system. ATP:4-(Cytidine 5'-diphospho)-2-C-methyl-D-erythritol 2-phosphotransferase (EC 2.7.1.148), encoded by g3160. Included by getKEGGModelFromOrganism (using HMMs)
- 2-Phospho-4-(cytidine 5'-diphospho)-2-C-methyl-D-erythritol ⇌ CMP + 2-C-Methyl-D-erythritol 2,4-cyclodiphosphate in the system. 2-Phospho-4-(cytidine 5'-diphospho)-2-C-methyl-D-erythritol CMP-lyase (cyclizing) (EC 4.6.1.12), encoded by g1002. Included by getKEGGModelFromOrganism (using HMMs)
- 2 Reduced ferredoxin + 2-C-Methyl-D-erythritol 2,4-cyclodiphosphate ⇌ H2O + 2 Oxidized ferredoxin + 1-Hydroxy-2-methyl-2-butenyl 4-diphosphate in the system. (E)-4-hydroxy-3-methylbut-2-en-1-yl-diphosphate:oxidized ferredoxin oxidoreductase (hydrating) (EC 1.17.7.1), encoded by g2607. Included by getKEGGModelFromOrganism (using HMMs)
- 2 H+ + 2 Reduced ferredoxin + 1-Hydroxy-2-methyl-2-butenyl 4-diphosphate ⇌ H2O + Isopentenyl diphosphate + 2 Oxidized ferredoxin in the system. isopentenyl-diphosphate:ferredoxin oxidoreductase (EC 1.17.7.4), encoded by g1335. Included by getKEGGModelFromOrganism (using HMMs)
- Isopentenyl diphosphate + Dimethylallyl diphosphate ⇌ Diphosphate + Geranyl diphosphate in the system. Dimethylallyl-diphosphate:isopentenyl-diphosphate dimethylallyltranstransferase (EC 2.5.1.1), encoded by g1735. Included by getKEGGModelFromOrganism (using HMMs)
- Isopentenyl diphosphate + Geranyl diphosphate ⇌ Diphosphate + trans,trans-Farnesyl diphosphate in the system. Geranyl-diphosphate:isopentenyl-diphosphate geranyltrans-transferase (EC 2.5.1.10), encoded by g1735. Included by getKEGGModelFromOrganism (using HMMs)
- Isopentenyl diphosphate + trans,trans-Farnesyl diphosphate ⇌ Diphosphate + Geranylgeranyl diphosphate in the system. trans,trans-Farnesyl-diphosphate:isopentenyl-diphosphate farnesyltranstransferase (EC 2.5.1.29), encoded by g1735. Included by getKEGGModelFromOrganism (using HMMs)
- 8 Isopentenyl diphosphate + trans,trans-Farnesyl diphosphate ⇌ 8 Diphosphate + di-trans,poly-cis-Undecaprenyl diphosphate in the system. (2E,6E)-farnesyl-diphosphate:isopentenyl-diphosphate cistransferase (adding 8 isopentenyl units) (EC 2.5.1.31), encoded by g2463. Included by getKEGGModelFromOrganism (using HMMs)
- 5 Isopentenyl diphosphate + trans,trans-Farnesyl diphosphate ⇌ 5 Diphosphate + all-trans-Octaprenyl diphosphate in the system. (2E,6E)-farnesyl-diphosphate:isopentenyl-diphosphate farnesyltranstransferase (adding 5 isopentenyl units) (EC 2.5.1.90), encoded by g2227. Included by getKEGGModelFromOrganism (using HMMs)
- H2O + 2 Oxidized ferredoxin + Dimethylallyl diphosphate ⇌ 2 H+ + 2 Reduced ferredoxin + 1-Hydroxy-2-methyl-2-butenyl 4-diphosphate in the system. dimethylallyl diphosphate:ferredoxin oxidoreductase (EC 1.17.7.4), encoded by g1335. Included by getKEGGModelFromOrganism (using HMMs)
- H2O + Oxidized flavodoxin + 1-Hydroxy-2-methyl-2-butenyl 4-diphosphate ⇌ Reduced flavodoxin + 2-C-Methyl-D-erythritol 2,4-cyclodiphosphate in the system. (E)-4-hydroxy-3-methylbut-2-en-1-yl-diphosphate:oxidized flavodoxin oxidoreductase (EC 1.17.7.3), encoded by g2607. Included by getKEGGModelFromOrganism (using HMMs)
- Pyruvate + D-Glyceraldehyde 3-phosphate ⇌ CO2 + 1-Deoxy-D-xylulose 5-phosphate in the system. 1-Deoxy-D-xylulose-5-phosphate pyruvate-lyase (carboxylating) (EC 2.2.1.7), encoded by g1736. Included by getKEGGModelFromOrganism (using HMMs)
- NADP+ + 2-C-Methyl-D-erythritol 4-phosphate ⇌ NADPH + H+ + 1-Deoxy-D-xylulose 5-phosphate in the system. 1-Deoxy-D-xylulose-5-phosphate isomeroreductase (EC 1.1.1.267), encoded by g2465. Included by getKEGGModelFromOrganism (using HMMs)

Subsystem: Terpenoid backbone biosynthesis